One subsystem of AGORA2 Campylobacter jejuni subsp jejuni 55037, a genome-scale metabolic model of Campylobacter jejuni subsp jejuni 55037, version 2.01: 123 reactions and 105 genes.

- ATP + Water => ADP + proton + hydrogenphosphate in the cytosol. Demand for ATP, Cytosolic, no gene assigned.
- => DNA replication in the cytosol. DNA replication, encoded by unknown gene and CJE12_RS05120 and unknown gene and (WP_002877023.1 or CJE12_RS05845) and unknown gene and (CJE12_RS02285 or WP_002877706.1) and CJE12_RS06090 and unknown genes and (WP_002866610.1 or CJE12_RS01485) and unknown genes and CJE12_RS08270 and CJE12_RS02435 and WP_002866837.1 and (CJE12_RS02075 or WP_002877747.1) and CJE12_RS06095 and unknown genes and CJE12_RS01095 and (WP_002876994.1 or CJE12_RS06100) and unknown gene.
- => Protein biosynthesis in the cytosol. Protein biosynthesis, encoded by CJE12_RS05040 and CJE12_RS06200 and CJE12_RS06840 and CJE12_RS00275 and unknown gene and CJE12_RS05940 and CJE12_RS02080 and CJE12_RS06810 and CJE12_RS01975 and CJE12_RS03825 and CJE12_RS06860 and CJE12_RS03310 and CJE12_RS05970 and CJE12_RS05910 and CJE12_RS05930 and CJE12_RS07780 and CJE12_RS06835 and CJE12_RS04675 and CJE12_RS05925 and CJE12_RS01765 and CJE12_RS05920 and CJE12_RS05455 and CJE12_RS05905 and CJE12_RS05950 and CJE12_RS06845 and (CJE12_RS03435 or WP_002862109.1) and CJE12_RS05980 and CJE12_RS00980 and CJE12_RS02945 and CJE12_RS01750 and CJE12_RS00845 and CJE12_RS01140 and CJE12_RS05945 and CJE12_RS02895 and CJE12_RS01835 and CJE12_RS02070 and CJE12_RS02125 and CJE12_RS06685 and CJE12_RS06490 and CJE12_RS02355 and CJE12_RS05965 and CJE12_RS02115 and CJE12_RS00330 and CJE12_RS06865 and CJE12_RS05885 and CJE12_RS07870 and CJE12_RS01755 and CJE12_RS03305 and CJE12_RS05960 and CJE12_RS07125 and CJE12_RS08020 and CJE12_RS03820 and (WP_002866723.1 or CJE12_RS06215) and CJE12_RS05955 and CJE12_RS07605 and CJE12_RS01745 and CJE12_RS04410 and CJE12_RS02950 and CJE12_RS05915 and CJE12_RS05205 and CJE12_RS05935 and CJE12_RS05890 and CJE12_RS05280 and CJE12_RS05975 and CJE12_RS06440 and unknown gene and CJE12_RS03035 and unknown gene and CJE12_RS05895 and CJE12_RS01740 and CJE12_RS00335 and CJE12_RS07410 and CJE12_RS06195 and CJE12_RS05470 and CJE12_RS06470 and CJE12_RS05900 and CJE12_RS06585.
- => RNA transcription in the cytosol. RNA transcription, encoded by CJE12_RS01760 and (WP_002853349.1 or CJE12_RS01145) and CJE12_RS06850 and CJE12_RS07765 and CJE12_RS06855 and CJE12_RS01500 and (CJE12_RS07315 or WP_002853451.1) and unknown gene and CJE12_RS06515 and CJE12_RS06485 and CJE12_RS06735 and unknown genes.
Boundary reactions, cytosol, leaves the system: 4-Hydroxy-benzyl alcohol; 5-deoxyribose; 5-Methylthio-D-ribose; S-Adenosyl-4-methylthio-2-oxobutanoate; Sodium; Biotin; 5-Deoxyadenosine; L-homocysteine; [ThiS protein].
Boundary reactions, cytosol, both ways: 4,5-dihydroxy-2,3-pentanedione; Produced biomass; Sulfur; Thiocarboxy-[ThiS protein].
Boundary reactions, extracellular space, both ways: 2-Demethylmenaquinone 8; 7-Aminoclonazepam; chenodeoxycholate; Acetate; Adenine; 2-Oxoglutarate; L-alanyl-L-aspartate; L-alanyl-L-glutamine; L-alanyl-L-glutamate; L-alanylglycine; L-alanyl-L-histidine; L-alanyl-L-leucine; L-alanyl-L-threonine; 7-Amino Nitrozepam; L-asparagine; arsenite; arsenate; L-aspartate; benzoate; Benzamide; calcium(2+); Cadmium; L-cysteinylglycine; Chloramphenicol; Cholate; Chloride; Carbon dioxide; Co2+; Cu2+; L-cysteine; Clonazepam; deoxycholic acid; glycochenodeoxycholate; Dimethyl sulfide; Dimethyl sulfoxide; Fe2+; Fe3+; Ferrichrome; Fumarate; glycolaldehyde; glycocholate; L-glutamate; Glycine; Glycyl-L-asparagine; Glycyl-L-aspartate; Glycerol; Glycerol 3-phosphate; Gly-Cys; Glycyl-L-glutamine; Glycyl-L-glutamate; Glycylleucine; Glycyl-L-methionine; Glycylphenylalanine; Glycylproline; Glycyl-L-tyrosine; proton; Water; Hg2+; L-isoleucine; potassium; D-lactate; L-lactate; L-leucine; L-malate; methanol; D-Methionine; L-methionine; L-methionyl-L-alanine; L-methionine-R-sulfoxide; L-Methionine Sulfoxide; magnesium; Mn2+; Menaquinone 8; Sodium; Nicotinate; Nicotinamide; Nitrosochloramphenicol; Ammonium; NMN; Nitrite; Nitrate; Nitrazepam, Benzalin, Neozepam; O2; Lead; p-Cresol; Protoheme; hydrogenphosphate; Pimelate; (R)-Pantothenate; Diphosphate; L-proline; Pyruvate; Riboflavin; L-serine; sulfate; Spermidine; Succinate; Taurine; taurocholate; taurochenodeoxycholate; Taurodeoxycholic acid; Thiamin; trimethylamine; Trimethylamine N-oxide; L-valine; Zinc.

Genes: CJE12_RS05120, WP_002877023.1, CJE12_RS05845, CJE12_RS02285, WP_002877706.1, CJE12_RS06090, WP_002866610.1, CJE12_RS01485, CJE12_RS08270, CJE12_RS02435, WP_002866837.1, CJE12_RS02075, WP_002877747.1, CJE12_RS06095, CJE12_RS01095, WP_002876994.1, CJE12_RS06100, CJE12_RS05040, CJE12_RS06200, CJE12_RS06840, CJE12_RS00275, CJE12_RS05940, CJE12_RS02080, CJE12_RS06810, CJE12_RS01975, CJE12_RS03825, CJE12_RS06860, CJE12_RS03310, CJE12_RS05970, CJE12_RS05910, CJE12_RS05930, CJE12_RS07780, CJE12_RS06835, CJE12_RS04675, CJE12_RS05925, CJE12_RS01765, CJE12_RS05920, CJE12_RS05455, CJE12_RS05905, CJE12_RS05950, CJE12_RS06845, CJE12_RS03435, WP_002862109.1, CJE12_RS05980, CJE12_RS00980, CJE12_RS02945, CJE12_RS01750, CJE12_RS00845, CJE12_RS01140, CJE12_RS05945, CJE12_RS02895, CJE12_RS01835, CJE12_RS02070, CJE12_RS02125, CJE12_RS06685, CJE12_RS06490, CJE12_RS02355, CJE12_RS05965, CJE12_RS02115, CJE12_RS00330, CJE12_RS06865, CJE12_RS05885, CJE12_RS07870, CJE12_RS01755, CJE12_RS03305, CJE12_RS05960, CJE12_RS07125, CJE12_RS08020, CJE12_RS03820, WP_002866723.1, CJE12_RS06215, CJE12_RS05955, CJE12_RS07605, CJE12_RS01745, CJE12_RS04410, CJE12_RS02950, CJE12_RS05915, CJE12_RS05205, CJE12_RS05935, CJE12_RS05890, CJE12_RS05280, CJE12_RS05975, CJE12_RS06440, CJE12_RS03035, CJE12_RS05895, CJE12_RS01740, CJE12_RS00335, CJE12_RS07410, CJE12_RS06195, CJE12_RS05470, CJE12_RS06470, CJE12_RS05900, CJE12_RS06585, CJE12_RS01760, WP_002853349.1, CJE12_RS01145, CJE12_RS06850, CJE12_RS07765, CJE12_RS06855, CJE12_RS01500, CJE12_RS07315, WP_002853451.1, CJE12_RS06515, CJE12_RS06485, CJE12_RS06735

Subsystem: Exchange/demand reaction